filtered-Reactions.tbl (DriesClose/Validation-PaRMMoSaHN): ethanol degradation III
Organism: an organism or community that the file does not name
27 reactions and 1 gene.

reaction | equation | compartment | EC | gene rule | PMID
2,5-dioxopentanoate:NADP+ 5-oxidoreductase | H2O + NADP + 2,5-Dioxopentanoate <-> 2 H+ + 2-Oxoglutarate + NADPH | cytosol | 1.2.1.3, 1.1.1.70 | HFBJIN_10130 | -
Acetaldehyde:NAD+ oxidoreductase | H2O + NAD + Acetaldehyde -> 2 H+ + NADH + Acetate | cytosol | 1.2.1.3, 1.1.1.70 | HFBJIN_10130 | -
Acetate:CoA ligase (AMP-forming) | ATP + CoA + Acetate -> PPi + H+ + AMP + Acetyl-CoA | cytosol | 6.2.1.1 | - | -
ATP:acetate adenylyltransferase | ATP + Acetate -> PPi + Acetyl adenylate | cytosol | 6.2.1.1 | - | -
acetyl adenylate:CoA acetyltransferase | CoA + Acetyl adenylate -> H+ + AMP + Acetyl-CoA | cytosol | 6.2.1.1 | - | -
3-aminopropanal:NAD+ oxidoreductase | 2 H+ + NADH + beta-Alanine <-> H2O + NAD + 3-Aminopropanal | cytosol | 1.2.1.3, 1.1.1.70 | HFBJIN_10130 | -
D-Glyceraldehyde:NAD+ oxidoreductase | H2O + NAD + D-Glyceraldehyde -> 2 H+ + NADH + Glycerate | cytosol | 1.2.1.3, 1.1.1.70 | HFBJIN_10130 | -
4-Aminobutyraldehyde:NAD+ oxidoreductase | H2O + NADP + 4-Aminobutanal -> 2 H+ + NADPH + GABA | cytosol | 1.2.1.3, 1.1.1.70 | HFBJIN_10130 | -
4-aminobutanal:NAD+ 1-oxidoreductase | H2O + NAD + 4-Aminobutanal -> 2 H+ + NADH + GABA | cytosol | 1.2.1.3, 1.1.1.70 | HFBJIN_10130 | -
Indole-3-acetaldehyde:NAD+ oxidoreductase | H2O + NAD + Indoleacetaldehyde <-> 2 H+ + NADH + Indoleacetate | cytosol | 1.2.1.3, 1.1.1.70 | HFBJIN_10130 | -
2-Propyn-1-al:NAD+ oxidoreductase | H2O + NAD + 2-Propyn-1-al <-> 2 H+ + NADH + Propynoate | cytosol | 1.2.1.3, 1.1.1.70 | HFBJIN_10130 | -
D-Glucuronolactone:NAD+ oxidoreductase | 2 H2O + NAD + Glucurone -> 3 H+ + NADH + D-Glucarate | cytosol | 1.2.1.3, 1.1.1.70 | HFBJIN_10130 | -
4-Trimethylammoniobutanal:NAD+ 1-oxidoreductase | H2O + NAD + 4-Trimethylammoniobutanal <-> 2 H+ + NADH + gamma-butyrobetaine | cytosol | 1.2.1.3, 1.1.1.70 | HFBJIN_10130 | -
3,4-Dihydroxyphenylacetaldehyde:NAD+ oxidoreductase | H2O + NAD + Protocatechuatealdehyde <-> 2 H+ + NADH + Homoprotocatechuate | cytosol | 1.2.1.3, 1.1.1.70 | HFBJIN_10130 | -
(S)-Methylmalonate semialdehyde:NAD+ oxidoreductase | H2O + NAD + 3-Oxo-2-methylpropanoate <-> 2 H+ + NADH + Methylmalonate | cytosol | 1.2.1.3, 1.1.1.70 | HFBJIN_10130 | -
Imidazole acetaldehyde:NAD+ oxidoreductase | H2O + NAD + Imidazole acetaldehyde <-> 2 H+ + NADH + 4-Imidazoleacetate | cytosol | 1.2.1.3, 1.1.1.70 | HFBJIN_10130 | -
3alpha,7alpha-Dihydroxy-5beta-cholestan-26-al:NAD+ oxidoreductase | H2O + NAD + 3alpha,7alpha-Dihydroxy-5beta-cholestan-26-al <-> 2 H+ + NADH + 3alpha,7alpha-Dihydroxy-5beta-cholestanate | cytosol | 1.2.1.3, 1.1.1.70 | HFBJIN_10130 | -
3,4-Dihydroxymandelaldehyde:NAD+ oxidoreductase | H2O + NAD + 3,4-Dihydroxymandelaldehyde <-> 2 H+ + NADH + Dihydroxymandelic acid | cytosol | 1.2.1.3, 1.1.1.70 | HFBJIN_10130 | -
3-Methoxy-4-hydroxyphenylglycolaldehyde:NAD+ oxidoreductase | H2O + NAD + 3-Methoxy-4-hydroxyphenylglycolaldehyde <-> 2 H+ + NADH + Vanillylmandelic acid | cytosol | 1.2.1.3, 1.1.1.70 | HFBJIN_10130 | -
5-Hydroxyindoleacetaldehyde:NAD+ oxidoreductase | H2O + NAD + 5-Hydroxyindoleacetaldehyde <-> 2 H+ + NADH + 5-Hydroxyindoleacetate | cytosol | 1.2.1.3, 1.1.1.70 | HFBJIN_10130 | -
N4-Acetylaminobutanal:NAD+ oxidoreductase | H2O + NAD + N4-Acetylaminobutanal <-> 2 H+ + NADH + 4-Acetamidobutanoate | cytosol | 1.2.1.3, 1.1.1.70 | HFBJIN_10130 | -
Chloroacetaldehyde:NAD+ oxidoreductase | H2O + NAD + 2-Chloroethanal <-> 2 H+ + NADH + Chloroacetic acid | cytosol | 1.2.1.3, 1.1.1.70 | HFBJIN_10130 | -
Aldehyde:NAD+ oxidoreductase | H2O + NAD + Perillaldehyde <-> 2 H+ + NADH + Perillic acid | cytosol | 1.2.1.3, 1.1.1.70 | HFBJIN_10130 | -
1-octanal dehydrogenase (NAD+) | H2O + NAD + octanal <-> 2 H+ + NADH + octanoate | cytosol | 1.2.1.3, 1.1.1.70 | HFBJIN_10130 | -
aldehyde dehydrogenase, putative / antiquitin, putative | H2O + NADP + Acetaldehyde -> 2 H+ + NADPH + Acetate | cytosol | 1.2.1.3, 1.1.1.70 | HFBJIN_10130 | -
3-Butyn-1-al:NAD+ oxidoreductase | H2O + NAD + 3-Butyn-1-al <-> 2 H+ + NADH + 3-Butynoate | cytosol | 1.2.1.3, 1.1.1.70 | HFBJIN_10130 | -
ALDEHYDE DEHYDROGENASE | H2O + NAD + 2-Oxopropanal -> 2 H+ + Pyruvate + NADH | cytosol | 1.2.1.3, 1.1.1.70 | HFBJIN_10130 | -